A KEGG organism pathway
Organism: Escherichia coli O6:K15:H31 536 (UPEC) (Prokaryotes > Bacteria > Enterobacteria > Escherichia)
Derived from the reference map by orthology, which does not show that the pathway is active here.

Reaction sequence 1
(1) Pyruvate => (S)-2-Acetolactate. (S)-2-Acetolactate + CO2 <=> 2 Pyruvate (R00226, EC 2.2.1.6). Catalysed by acetolactate synthase I/II/III large subunit: ECP_0079, ECP_3878, ECP_3962; acetolactate synthase I/III small subunit: ECP_0080, ECP_3877.
(2) (S)-2-Acetolactate <=> 3-Hydroxy-3-methyl-2-oxobutanoic acid (R05071, EC 1.1.1.86). Catalysed by ketol-acid reductoisomerase: ECP_3967.
(3) 3-Hydroxy-3-methyl-2-oxobutanoic acid => (R)-2,3-Dihydroxy-3-methylbutanoate. (R)-2,3-Dihydroxy-3-methylbutanoate + NADP+ <=> 3-Hydroxy-3-methyl-2-oxobutanoic acid + NADPH + H+ (R04440, EC 1.1.1.86). Catalysed by ketol-acid reductoisomerase: ECP_3967.
* Alternative to steps 2-3: (S)-2-Acetolactate => (R)-2,3-Dihydroxy-3-methylbutanoate. (R)-2,3-Dihydroxy-3-methylbutanoate + NADP+ <=> (S)-2-Acetolactate + NADPH + H+ (R04439, EC 1.1.1.86). Catalysed by ketol-acid reductoisomerase: ECP_3967.
(4) (R)-2,3-Dihydroxy-3-methylbutanoate => 3-Methyl-2-oxobutanoic acid. (R)-2,3-Dihydroxy-3-methylbutanoate <=> 3-Methyl-2-oxobutanoic acid + H2O (R04441, EC 4.2.1.9). Catalysed by dihydroxy-acid dehydratase: ECP_3964.
(5) 3-Methyl-2-oxobutanoic acid <=> L-Valine. L-Valine + 2-Oxoglutarate <=> 3-Methyl-2-oxobutanoic acid + L-Glutamate (R01214, EC 2.6.1.42). Catalysed by branched-chain amino acid aminotransferase: ECP_3963.
(6) New starting compound: 2-Oxobutanoate => (S)-2-Aceto-2-hydroxybutanoate. Pyruvate + 2-Oxobutanoate <=> (S)-2-Aceto-2-hydroxybutanoate + CO2 (R08648, EC 2.2.1.6). Catalysed by acetolactate synthase I/II/III large subunit: ECP_0079, ECP_3878, ECP_3962; acetolactate synthase I/III small subunit: ECP_0080, ECP_3877.
(7) (S)-2-Aceto-2-hydroxybutanoate <=> (R)-3-Hydroxy-3-methyl-2-oxopentanoate (R05069, EC 1.1.1.86). Catalysed by ketol-acid reductoisomerase: ECP_3967.
(8) (R)-3-Hydroxy-3-methyl-2-oxopentanoate => (R)-2,3-Dihydroxy-3-methylpentanoate. (R)-2,3-Dihydroxy-3-methylpentanoate + NADP+ <=> (R)-3-Hydroxy-3-methyl-2-oxopentanoate + NADPH + H+ (R05068, EC 1.1.1.86). Catalysed by ketol-acid reductoisomerase: ECP_3967.
(9) (R)-2,3-Dihydroxy-3-methylpentanoate => (S)-3-Methyl-2-oxopentanoic acid. (R)-2,3-Dihydroxy-3-methylpentanoate <=> (S)-3-Methyl-2-oxopentanoic acid + H2O (R05070, EC 4.2.1.9). Catalysed by dihydroxy-acid dehydratase: ECP_3964.
(10) (S)-3-Methyl-2-oxopentanoic acid <=> L-Isoleucine. L-Isoleucine + 2-Oxoglutarate <=> (S)-3-Methyl-2-oxopentanoic acid + L-Glutamate (R02199, EC 2.6.1.42). Catalysed by branched-chain amino acid aminotransferase: ECP_3963.

Reaction sequence 2
(1) Oxaloacetate + Acetyl-CoA => Citrate. Citrate + CoA <=> Acetyl-CoA + H2O + Oxaloacetate (R00351, EC 2.3.3.1, 2.3.3.5). Catalysed by citrate synthase: ECP_0731; 2-methylcitrate synthase: ECP_0408.
(2) Citrate => Isocitrate. Citrate <=> cis-Aconitate + H2O (R01325, EC 4.2.1.3). Catalysed by aconitate hydratase: ECP_0784, ECP_1329; aconitate hydratase 2 / 2-methylisocitrate dehydratase: ECP_0125. Then: Isocitrate <=> cis-Aconitate + H2O (R01900, EC 4.2.1.3). Catalysed by aconitate hydratase: ECP_0784, ECP_1329; aconitate hydratase 2 / 2-methylisocitrate dehydratase: ECP_0125. Alternatively: Citrate <=> Isocitrate (R01324, EC 4.2.1.3). Catalysed by aconitate hydratase: ECP_0784, ECP_1329; aconitate hydratase 2 / 2-methylisocitrate dehydratase: ECP_0125.
(3) Isocitrate => 2-Oxoglutarate. Isocitrate + NADP+ <=> Oxalosuccinate + NADPH + H+ (R01899, EC 1.1.1.42). Catalysed by isocitrate dehydrogenase: ECP_1131. Then: Oxalosuccinate <=> 2-Oxoglutarate + CO2 (R00268, EC 1.1.1.42). Catalysed by isocitrate dehydrogenase: ECP_1131. Alternatively: Isocitrate + NADP+ <=> 2-Oxoglutarate + CO2 + NADPH + H+ (R00267, EC 1.1.1.42). Catalysed by isocitrate dehydrogenase: ECP_1131.

Reaction sequence 3
(1) L-Glutamate => N-Acetyl-L-glutamate. Acetyl-CoA + L-Glutamate <=> CoA + N-Acetyl-L-glutamate (R00259, EC 2.3.1.1). Catalysed by amino-acid N-acetyltransferase: ECP_2830.
(2) N-Acetyl-L-glutamate => N-Acetyl-L-glutamate 5-phosphate. ATP + N-Acetyl-L-glutamate <=> ADP + N-Acetyl-L-glutamate 5-phosphate (R02649, EC 2.7.2.8). Catalysed by acetylglutamate kinase: ECP_4172.
(3) N-Acetyl-L-glutamate 5-phosphate => N-Acetyl-L-glutamate 5-semialdehyde. N-Acetyl-L-glutamate 5-semialdehyde + Orthophosphate + NADP+ <=> N-Acetyl-L-glutamate 5-phosphate + NADPH + H+ (R03443, EC 1.2.1.38). Catalysed by N-acetyl-gamma-glutamyl-phosphate reductase: ECP_4171.
(4) N-Acetyl-L-glutamate 5-semialdehyde => N-Acetylornithine. N-Acetylornithine + 2-Oxoglutarate <=> N-Acetyl-L-glutamate 5-semialdehyde + L-Glutamate (R02283, EC 2.6.1.11). Catalysed by acetylornithine/N-succinyldiaminopimelate aminotransferase: ECP_3450.
(5) N-Acetylornithine => L-Ornithine. N-Acetylornithine + H2O <=> Acetate + L-Ornithine (R00669, EC 3.5.1.16). Catalysed by acetylornithine deacetylase: ECP_4170.

Reaction sequence 4
(1) 3-Methyl-2-oxobutanoic acid + Acetyl-CoA => alpha-Isopropylmalate. alpha-Isopropylmalate + CoA <=> Acetyl-CoA + 3-Methyl-2-oxobutanoic acid + H2O (R01213, EC 2.3.3.13). Catalysed by 2-isopropylmalate synthase: ECP_0076.
(2) alpha-Isopropylmalate => (2R,3S)-3-Isopropylmalate. alpha-Isopropylmalate <=> 2-Isopropylmaleate + H2O (R03968, EC 4.2.1.33). Catalysed by 3-isopropylmalate/(R)-2-methylmalate dehydratase large subunit: ECP_0074; 3-isopropylmalate/(R)-2-methylmalate dehydratase small subunit: ECP_0073. Then: (2R,3S)-3-Isopropylmalate <=> 2-Isopropylmaleate + H2O (R04001, EC 4.2.1.33). Catalysed by 3-isopropylmalate/(R)-2-methylmalate dehydratase large subunit: ECP_0074; 3-isopropylmalate/(R)-2-methylmalate dehydratase small subunit: ECP_0073.
(3) (2R,3S)-3-Isopropylmalate => 4-Methyl-2-oxopentanoate. (2R,3S)-3-Isopropylmalate + NAD+ <=> (2S)-2-Isopropyl-3-oxosuccinate + NADH + H+ (R04426, EC 1.1.1.85). Catalysed by 3-isopropylmalate dehydrogenase: ECP_0075. Then: 4-Methyl-2-oxopentanoate + CO2 <=> (2S)-2-Isopropyl-3-oxosuccinate (R01652). Non-enzymatic.

Reaction sequence 5
(1) Pyruvate + Thiamin diphosphate => 2-(alpha-Hydroxyethyl)thiamine diphosphate. Pyruvate + Thiamin diphosphate <=> 2-(alpha-Hydroxyethyl)thiamine diphosphate + CO2 (R00014, EC 1.2.4.1, 2.2.1.6). Catalysed by pyruvate dehydrogenase E1 component: ECP_0121; acetolactate synthase I/II/III large subunit: ECP_0079, ECP_3878, ECP_3962; acetolactate synthase I/III small subunit: ECP_0080, ECP_3877.
(2) 2-(alpha-Hydroxyethyl)thiamine diphosphate + Enzyme N6-(lipoyl)lysine <=> [Dihydrolipoyllysine-residue acetyltransferase] S-acetyldihydrolipoyllysine + Thiamin diphosphate (R03270, EC 1.2.4.1). Catalysed by pyruvate dehydrogenase E1 component: ECP_0121.
(3) [Dihydrolipoyllysine-residue acetyltransferase] S-acetyldihydrolipoyllysine => Acetyl-CoA + Enzyme N6-(dihydrolipoyl)lysine. Acetyl-CoA + Enzyme N6-(dihydrolipoyl)lysine <=> CoA + [Dihydrolipoyllysine-residue acetyltransferase] S-acetyldihydrolipoyllysine (R02569, EC 2.3.1.12). Catalysed by pyruvate dehydrogenase E2 component (dihydrolipoyllysine-residue acetyltransferase): ECP_0122.
* Alternative to steps 1-3: Pyruvate => Acetyl-CoA. Pyruvate + CoA + NAD+ <=> Acetyl-CoA + CO2 + NADH + H+ (R00209, EC 1.2.1.104). Catalysed by pyruvate dehydrogenase E1 component: ECP_0121; dihydrolipoyl dehydrogenase: ECP_0123, ECP_4276; pyruvate dehydrogenase E2 component (dihydrolipoyllysine-residue acetyltransferase): ECP_0122. Alternatively: 2 Reduced ferredoxin + Acetyl-CoA + CO2 + 2 H+ <=> 2 Oxidized ferredoxin + Pyruvate + CoA (R01196, EC 1.2.7.1). Catalysed by pyruvate-ferredoxin/flavodoxin oxidoreductase: ECP_1403. Alternatively: Pyruvate + CoA + Oxidized flavodoxin <=> Acetyl-CoA + CO2 + Reduced flavodoxin (R10866, EC 1.2.8.1). Catalysed by pyruvate-ferredoxin/flavodoxin oxidoreductase: ECP_1403.
(4) Enzyme N6-(dihydrolipoyl)lysine => Enzyme N6-(lipoyl)lysine. Enzyme N6-(dihydrolipoyl)lysine + NAD+ <=> Enzyme N6-(lipoyl)lysine + NADH + H+ (R07618, EC 1.8.1.4). Catalysed by dihydrolipoyl dehydrogenase: ECP_0123, ECP_4276.

Reaction sequence 6 (genes listed for only part of it)
(1) Pyruvate => (R)-2-Methylmalate. Reaction R07399. No gene is listed for this step.
(2) (R)-2-Methylmalate => 2-Methylmaleate. (R)-2-Methylmalate <=> 2-Methylmaleate + H2O (R03896, EC 4.2.1.35). Catalysed by 3-isopropylmalate/(R)-2-methylmalate dehydratase large subunit: ECP_0074; 3-isopropylmalate/(R)-2-methylmalate dehydratase small subunit: ECP_0073.
(3) 2-Methylmaleate => D-erythro-3-Methylmalate. 2-Methylmaleate + H2O <=> D-erythro-3-Methylmalate (R03898, EC 4.2.1.35). Catalysed by 3-isopropylmalate/(R)-2-methylmalate dehydratase large subunit: ECP_0074; 3-isopropylmalate/(R)-2-methylmalate dehydratase small subunit: ECP_0073.
(4) D-erythro-3-Methylmalate => 2-Oxobutanoate. 2-Oxobutanoate + CO2 + NADH + H+ <=> D-erythro-3-Methylmalate + NAD+ (R00994, EC 1.1.1.85). Catalysed by 3-isopropylmalate dehydrogenase: ECP_0075.

Further reactions
* L-Aspartate => 4-Phospho-L-aspartate. ATP + L-Aspartate <=> ADP + 4-Phospho-L-aspartate (R00480, EC 2.7.2.4). Catalysed by aspartate kinase: ECP_4242.
* 4-Phospho-L-aspartate => L-Aspartate 4-semialdehyde. L-Aspartate 4-semialdehyde + Orthophosphate + NADP+ <=> 4-Phospho-L-aspartate + NADPH + H+ (R02291, EC 1.2.1.11). Catalysed by aspartate-semialdehyde dehydrogenase: ECP_3527.
* 2-Oxoglutarate <=> L-Glutamate. L-Alanine + 2-Oxoglutarate <=> Pyruvate + L-Glutamate (R00258, EC 2.6.1.2). Catalysed by alanine-synthesizing transaminase: ECP_2329.
* Links 2-Oxoglutarate + L-Phenylalanine and L-Glutamate + Phenylpyruvate. L-Phenylalanine + 2-Oxoglutarate <=> Phenylpyruvate + L-Glutamate (R00694, EC 2.6.1.1). Catalysed by aspartate aminotransferase: ECP_0939.
* Links 2-Oxoglutarate + L-Tyrosine and L-Glutamate + 3-(4-Hydroxyphenyl)pyruvate. L-Tyrosine + 2-Oxoglutarate <=> 3-(4-Hydroxyphenyl)pyruvate + L-Glutamate (R00734, EC 2.6.1.1). Catalysed by aspartate aminotransferase: ECP_0939.
* 2-Oxoglutarate => Succinyl-CoA. 2-Oxoglutarate + CoA + NAD+ <=> Succinyl-CoA + CO2 + NADH + H+ (R08549, EC 1.2.1.105). Catalysed by 2-oxoglutarate dehydrogenase E1 component: ECP_0737, ECP_4274; dihydrolipoyl dehydrogenase: ECP_0123, ECP_4276; 2-oxoglutarate dehydrogenase E2 component (dihydrolipoamide succinyltransferase): ECP_0738, ECP_4275.
* 2-Oxoadipate => Glutaryl-CoA. 2-Oxoadipate + CoA + NAD+ <=> Glutaryl-CoA + CO2 + NADH + H+ (R01933, EC 1.2.1.-). Catalysed by dihydrolipoyl dehydrogenase: ECP_0123, ECP_4276; 2-oxoglutarate dehydrogenase E2 component (dihydrolipoamide succinyltransferase): ECP_0738, ECP_4275.
* 3-Methyl-2-oxobutanoic acid => 2-Methylpropanoyl-CoA. 3-Methyl-2-oxobutanoic acid + CoA + NAD+ <=> 2-Methylpropanoyl-CoA + CO2 + NADH + H+ (R01210, EC 1.2.1.25). Catalysed by dihydrolipoyl dehydrogenase: ECP_0123, ECP_4276.
* 2-Oxobutanoate <=> (S)-2-Aminobutanoate. (S)-2-Aminobutanoate + 2-Oxoglutarate <=> 2-Oxobutanoate + L-Glutamate (R10991, EC 2.6.1.42). Catalysed by branched-chain amino acid aminotransferase: ECP_3963.
* (S)-3-Methyl-2-oxopentanoic acid => (S)-2-Methylbutanoyl-CoA. (S)-3-Methyl-2-oxopentanoic acid + CoA + NAD+ <=> (S)-2-Methylbutanoyl-CoA + CO2 + NADH + H+ (R03171, EC 1.2.1.25). Catalysed by dihydrolipoyl dehydrogenase: ECP_0123, ECP_4276.
* Oxaloacetate <=> L-Aspartate. L-Aspartate + 2-Oxoglutarate <=> Oxaloacetate + L-Glutamate (R00355, EC 2.6.1.1). Catalysed by aspartate aminotransferase: ECP_0939.
* alpha-Isopropylmalate => (2R,3S)-3-Isopropylmalate. (2R,3S)-3-Isopropylmalate <=> alpha-Isopropylmalate (R10170, EC 4.2.1.33). Catalysed by 3-isopropylmalate/(R)-2-methylmalate dehydratase large subunit: ECP_0074; 3-isopropylmalate/(R)-2-methylmalate dehydratase small subunit: ECP_0073.
* (2R,3S)-3-Isopropylmalate => 4-Methyl-2-oxopentanoate. (2R,3S)-3-Isopropylmalate + NAD+ <=> 4-Methyl-2-oxopentanoate + CO2 + NADH + H+ (R10052, EC 1.1.1.85). Catalysed by 3-isopropylmalate dehydrogenase: ECP_0075.
* 4-Methyl-2-oxopentanoate <=> L-Leucine. L-Leucine + 2-Oxoglutarate <=> 4-Methyl-2-oxopentanoate + L-Glutamate (R01090, EC 2.6.1.42). Catalysed by branched-chain amino acid aminotransferase: ECP_3963.
* 4-Methyl-2-oxopentanoate => 3-Methylbutanoyl-CoA. 4-Methyl-2-oxopentanoate + CoA + NAD+ <=> 3-Methylbutanoyl-CoA + CO2 + NADH + H+ (R01651, EC 1.2.1.25). Catalysed by dihydrolipoyl dehydrogenase: ECP_0123, ECP_4276.
* 2-(2'-Methylthio)ethylmalic acid <=> 3-(2'-Methylthio)ethylmalic acid (R08620, EC 4.2.1.170). Catalysed by 3-isopropylmalate/(R)-2-methylmalate dehydratase large subunit: ECP_0074.
* Links 2-Oxo-5-methylthiopentanoic acid and Homomethionine. 2-Oxo-5-methylthiopentanoic acid + L-Amino acid <=> Homomethionine + 2-Oxo acid (R08622, EC 2.6.1.-). Catalysed by branched-chain amino acid aminotransferase: ECP_3963.
* 2-(3'-Methylthio)propylmalic acid <=> 3-(3'-Methylthio)propylmalic acid (R08624, EC 4.2.1.170). Catalysed by 3-isopropylmalate/(R)-2-methylmalate dehydratase large subunit: ECP_0074.
* Links 2-Oxo-6-methylthiohexanoic acid and Dihomomethionine. 2-Oxo-6-methylthiohexanoic acid + L-Amino acid <=> Dihomomethionine + 2-Oxo acid (R08626, EC 2.6.1.-). Catalysed by branched-chain amino acid aminotransferase: ECP_3963.
* 2-(4'-Methylthio)butylmalic acid <=> 3-(4'-Methylthio)butylmalic acid (R08628, EC 4.2.1.170). Catalysed by 3-isopropylmalate/(R)-2-methylmalate dehydratase large subunit: ECP_0074.
* 2-(5'-Methylthio)pentylmalic acid <=> 3-(5'-Methylthio)pentylmalic acid (R08634, EC 4.2.1.170). Catalysed by 3-isopropylmalate/(R)-2-methylmalate dehydratase large subunit: ECP_0074.
* 2-(6'-Methylthio)hexylmalic acid <=> 3-(6'-Methylthio)hexylmalic acid (R08641, EC 4.2.1.170). Catalysed by 3-isopropylmalate/(R)-2-methylmalate dehydratase large subunit: ECP_0074.
* 2-(7'-Methylthio)heptylmalic acid <=> 3-(7'-Methylthio)heptylmalic acid (R08645, EC 4.2.1.170). Catalysed by 3-isopropylmalate/(R)-2-methylmalate dehydratase large subunit: ECP_0074.

This pathway is 2-Oxocarboxylic acid metabolism - Escherichia coli O6:K15:H31 536 (UPEC).
KEGG pathway ecp01210
Class: Pathway map

Modules complete in this genome
* Valine/isoleucine biosynthesis, pyruvate => valine / 2-oxobutanoate => isoleucine (M00019)
* Ornithine biosynthesis, glutamate => ornithine (M00028)
* Citrate cycle, first carbon oxidation, oxaloacetate => 2-oxoglutarate (M00010)
* Citrate cycle, second carbon oxidation, 2-oxoglutarate => oxaloacetate (M00011)
* Leucine biosynthesis, 2-oxoisovalerate => 2-oxoisocaproate (M00432)
* Pyruvate oxidation, pyruvate => acetyl-CoA (M00307)
